Riboflavin, FMN and FAD metabolism in Shigella flexneri 2a str. 2457T
Subsystem of Shigella flexneri 2a str. 2457T SEED model (ModelSEED/ProjectNotebooks), a genome-scale metabolic model of Shigella flexneri 2a str. 2457T. It holds 8 reactions and 6 genes.

reaction | equation | compartment | EC | gene rule | PMID
GTP 7,8-8,9-dihydrolase (pyrophosphate-forming) | 3 H2O + GTP => PPi + Formate + H+ + 2,5-Diamino-6-(5'-phosphoribosylamino)-4-pyrimidineone | cytosol | 3.5.4.25 | peg.1228 | -
2,5-Diamino-6-hydroxy-4-(5-phosphoribosylamino)-pyrimidine | H2O + H+ + 2,5-Diamino-6-(5'-phosphoribosylamino)-4-pyrimidineone => NH3 + 5-Amino-6--5-phosphoribosylaminouracil | cytosol | 3.5.4.26 | peg.338 | -
5-amino-6-(5-phosphoribitylamino)uracil:NADP+ 1'-oxidoreductase | NADP + 5-Amino-6--5-phosphoribitylaminouracil <=> NADPH + H+ + 5-Amino-6--5-phosphoribosylaminouracil | cytosol | 1.1.1.193 | peg.338 | -
3,4-Dihydroxy-2-butanone 4-phosphate synthase | D-Ribulose5-phosphate => Formate + H+ + 3-4-dihydroxy-2-butanone4-phosphate | cytosol | 4.1.99.12 | peg.1228 and peg.2820 | -
6,7-Dimethyl-8-(1-D-ribityl)lumazine:6,7-dimethyl-8-(1-D-ribityl) | 4--1-D-Ribitylamino-5-aminouracil + 3-4-dihydroxy-2-butanone4-phosphate <=> 2 H2O + Phosphate + H+ + 6-7-Dimethyl-8--1-D-ribityllumazine | cytosol | 2.5.1.9 | peg.339 | -
6,7-Dimethyl-8-(1-D-ribityl)lumazine:6,7-dimethyl-8-(1-D-ribityl) | 2 6-7-Dimethyl-8--1-D-ribityllumazine => Riboflavin + 4--1-D-Ribitylamino-5-aminouracil | cytosol | 2.5.1.9 | peg.1607 | -
ATP:riboflavin 5'-phosphotransferase | ATP + Riboflavin <=> ADP + FMN | cytosol | 2.7.1.26 | peg.22 | -
ATP:FMN adenylyltransferase | ATP + FMN => PPi + FAD | cytosol | 2.7.7.2 | peg.22 | -

Genes: peg.1607, peg.1228, peg.339, peg.2820, peg.338, peg.22